A KEGG organism pathway
Organism: Corynebacterium pseudotuberculosis 1002 (Prokaryotes > Bacteria > Actinomycetota > Corynebacterium)
Genes are placed on KEGG's reference pathway by orthology. The organism may not use every step.

## Reaction sequence 1
1. 5-Phospho-alpha-D-ribose 1-diphosphate + L-Glutamine => 5-Phosphoribosylamine. 5-Phosphoribosylamine + Diphosphate + L-Glutamate <=> L-Glutamine + 5-Phospho-alpha-D-ribose 1-diphosphate + H2O (R01072, EC 2.4.2.14). Catalysed by amidophosphoribosyltransferase: CP1002_04420.
2. 5-Phosphoribosylamine => 5'-Phosphoribosylglycinamide. ATP + 5-Phosphoribosylamine + Glycine <=> ADP + Orthophosphate + 5'-Phosphoribosylglycinamide (R04144, EC 6.3.4.13). Catalysed by phosphoribosylamine---glycine ligase: purD (CP1002_04345).
3. 5'-Phosphoribosylglycinamide => 5'-Phosphoribosyl-N-formylglycinamide. 10-Formyltetrahydrofolate + 5'-Phosphoribosylglycinamide <=> Tetrahydrofolate + 5'-Phosphoribosyl-N-formylglycinamide (R04325, EC 2.1.2.2). Catalysed by phosphoribosylglycinamide formyltransferase 1: CP1002_09890. Alternatively: Formate + ATP + 5'-Phosphoribosylglycinamide <=> ADP + Orthophosphate + 5'-Phosphoribosyl-N-formylglycinamide (R06974, EC 6.3.1.21). Catalysed by phosphoribosylglycinamide formyltransferase 2: CP1002_03850.
4. 5'-Phosphoribosyl-N-formylglycinamide => 2-(Formamido)-N1-(5'-phosphoribosyl)acetamidine. ATP + 5'-Phosphoribosyl-N-formylglycinamide + L-Glutamine + H2O <=> ADP + Orthophosphate + 2-(Formamido)-N1-(5'-phosphoribosyl)acetamidine + L-Glutamate (R04463, EC 6.3.5.3). Catalysed by phosphoribosylformylglycinamidine synthase subunit PurS: purS (CP1002_04385); phosphoribosylformylglycinamidine synthase subunit PurQ / glutaminase: purQ (CP1002_04390); phosphoribosylformylglycinamidine synthase subunit PurL: purL (CP1002_04395).
5. 2-(Formamido)-N1-(5'-phosphoribosyl)acetamidine => Aminoimidazole ribotide. ATP + 2-(Formamido)-N1-(5'-phosphoribosyl)acetamidine <=> ADP + Orthophosphate + Aminoimidazole ribotide (R04208, EC 6.3.3.1). Catalysed by phosphoribosylformylglycinamidine cyclo-ligase: CP1002_04425.
6. Aminoimidazole ribotide => 5-Carboxyamino-1-(5-phospho-D-ribosyl)imidazole. ATP + Aminoimidazole ribotide + HCO3- <=> ADP + Orthophosphate + 5-Carboxyamino-1-(5-phospho-D-ribosyl)imidazole (R07404, EC 6.3.4.18). Catalysed by 5-(carboxyamino)imidazole ribonucleotide synthase: CP1002_02485.
7. 5-Carboxyamino-1-(5-phospho-D-ribosyl)imidazole <=> 1-(5-Phospho-D-ribosyl)-5-amino-4-imidazolecarboxylate (R07405, EC 5.4.99.18). Catalysed by 5-(carboxyamino)imidazole ribonucleotide mutase: purE (CP1002_02490).
8. 1-(5-Phospho-D-ribosyl)-5-amino-4-imidazolecarboxylate <=> 1-(5'-Phosphoribosyl)-5-amino-4-(N-succinocarboxamide)-imidazole. ATP + 1-(5-Phospho-D-ribosyl)-5-amino-4-imidazolecarboxylate + L-Aspartate <=> ADP + Orthophosphate + 1-(5'-Phosphoribosyl)-5-amino-4-(N-succinocarboxamide)-imidazole (R04591, EC 6.3.2.6). Catalysed by phosphoribosylaminoimidazole-succinocarboxamide synthase: CP1002_04365.
9. 1-(5'-Phosphoribosyl)-5-amino-4-(N-succinocarboxamide)-imidazole <=> 1-(5'-Phosphoribosyl)-5-amino-4-imidazolecarboxamide. 1-(5'-Phosphoribosyl)-5-amino-4-(N-succinocarboxamide)-imidazole <=> Fumarate + 1-(5'-Phosphoribosyl)-5-amino-4-imidazolecarboxamide (R04559, EC 4.3.2.2). Catalysed by adenylosuccinate lyase: CP1002_04360.
10. 1-(5'-Phosphoribosyl)-5-amino-4-imidazolecarboxamide => 1-(5'-Phosphoribosyl)-5-formamido-4-imidazolecarboxamide. 10-Formyltetrahydrofolate + 1-(5'-Phosphoribosyl)-5-amino-4-imidazolecarboxamide <=> Tetrahydrofolate + 1-(5'-Phosphoribosyl)-5-formamido-4-imidazolecarboxamide (R04560, EC 2.1.2.3). Catalysed by phosphoribosylaminoimidazolecarboxamide formyltransferase / IMP cyclohydrolase: purH (CP1002_09885).
11. 1-(5'-Phosphoribosyl)-5-formamido-4-imidazolecarboxamide <=> IMP. IMP + H2O <=> 1-(5'-Phosphoribosyl)-5-formamido-4-imidazolecarboxamide (R01127, EC 3.5.4.10). Catalysed by phosphoribosylaminoimidazolecarboxamide formyltransferase / IMP cyclohydrolase: purH.

## Reaction sequence 2
1. IMP => Xanthosine 5'-phosphate. IMP + NAD+ + H2O <=> Xanthosine 5'-phosphate + NADH + H+ (R01130, EC 1.1.1.205). Catalysed by IMP dehydrogenase: guaB (CP1002_02155), CP1002_02160.
2. Xanthosine 5'-phosphate => GMP. ATP + Xanthosine 5'-phosphate + Ammonia <=> AMP + Diphosphate + GMP (R01230, EC 6.3.5.2). Catalysed by GMP synthase (glutamine-hydrolysing): CP1002_07700, guaA (CP1002_02170). Alternatively: ATP + Xanthosine 5'-phosphate + L-Glutamine + H2O <=> AMP + Diphosphate + GMP + L-Glutamate (R01231, EC 6.3.5.2). Catalysed by GMP synthase (glutamine-hydrolysing): CP1002_07700, guaA.
3. GMP <=> GDP. ATP + GMP <=> ADP + GDP (R00332, EC 2.7.4.8). Catalysed by guanylate kinase: CP1002_07470.
4. GDP <=> GTP. ATP + GDP <=> ADP + GTP (R00330, EC 2.7.4.6). Catalysed by nucleoside-diphosphate kinase: CP1002_05140.

## Reaction sequence 3
1. IMP => N6-(1,2-Dicarboxyethyl)-AMP. GTP + IMP + L-Aspartate <=> GDP + Orthophosphate + N6-(1,2-Dicarboxyethyl)-AMP (R01135, EC 6.3.4.4). Catalysed by adenylosuccinate synthase: CP1002_03790.
2. N6-(1,2-Dicarboxyethyl)-AMP => AMP. N6-(1,2-Dicarboxyethyl)-AMP <=> Fumarate + AMP (R01083, EC 4.3.2.2). Catalysed by adenylosuccinate lyase: CP1002_04360.
3. AMP <=> ADP. ATP + AMP <=> 2 ADP (R00127, EC 2.7.4.3). Catalysed by adenylate kinase: CP1002_01960.
4. ADP <=> ATP. ATP + NDP <=> ADP + Nucleoside triphosphate (R00331, EC 2.7.4.6). Catalysed by nucleoside-diphosphate kinase: CP1002_05140.

## Reaction sequence 4
1. ADP => dADP. dADP + Thioredoxin disulfide + H2O <=> Thioredoxin + ADP (R02017, EC 1.17.4.1). Catalysed by ribonucleoside-diphosphate reductase alpha chain: nrdE (CP1002_04715); ribonucleoside-diphosphate reductase beta chain: nrdF (CP1002_04405), nrdF (CP1002_04725).
2. dADP <=> dATP. ATP + dADP <=> ADP + dATP (R01137, EC 2.7.4.6). Catalysed by nucleoside-diphosphate kinase: CP1002_05140.
3. New starting compound: GDP => dGDP. dGDP + Thioredoxin disulfide + H2O <=> GDP + Thioredoxin (R02019, EC 1.17.4.1). Catalysed by ribonucleoside-diphosphate reductase alpha chain: nrdE; ribonucleoside-diphosphate reductase beta chain: nrdF.
4. dGDP <=> dGTP. ATP + dGDP <=> ADP + dGTP (R01857, EC 2.7.4.6). Catalysed by nucleoside-diphosphate kinase: CP1002_05140.
5. New starting compound: CDP => dCDP. dCDP + Thioredoxin disulfide + H2O <=> Thioredoxin + CDP (R02024, EC 1.17.4.1). Catalysed by ribonucleoside-diphosphate reductase alpha chain: nrdE; ribonucleoside-diphosphate reductase beta chain: nrdF.
6. dCDP => dCTP. ATP + dCDP <=> ADP + dCTP (R02326, EC 2.7.4.6). Catalysed by nucleoside-diphosphate kinase: CP1002_05140.
7. New starting compound: UDP => dUDP. dUDP + Thioredoxin disulfide + H2O <=> Thioredoxin + UDP (R02018, EC 1.17.4.1). Catalysed by ribonucleoside-diphosphate reductase alpha chain: nrdE; ribonucleoside-diphosphate reductase beta chain: nrdF.
8. dUDP => dUTP. ATP + dUDP <=> ADP + dUTP (R02331, EC 2.7.4.6). Catalysed by nucleoside-diphosphate kinase: CP1002_05140.

## Reaction sequence 5 (genes listed for only part of it)
1. AMP => IMP. Reaction R00181. No gene is listed for this step.
2. IMP => Inosine. IMP + H2O <=> Inosine + Orthophosphate (R01126, EC 3.1.3.5). Catalysed by 5'-nucleotidase: CP1002_05580.
3. From the substrate of step 1: AMP => Adenosine. AMP + H2O <=> Adenosine + Orthophosphate (R00183, EC 3.1.3.5). Catalysed by 5'-nucleotidase: CP1002_05580.
4. Adenosine => Inosine. Adenosine + H2O <=> Inosine + Ammonia (R01560, EC 3.5.4.4). Catalysed by adenosine deaminase: CP1002_02360; purine-nucleoside/S-methyl-5'-thioadenosine phosphorylase / adenosine deaminase: pgeF (CP1002_06140).
5. Inosine <=> Hypoxanthine. Inosine + Orthophosphate <=> Hypoxanthine + alpha-D-Ribose 1-phosphate (R01863, EC 2.4.2.1). Catalysed by purine-nucleoside phosphorylase: deoD (CP1002_00835); purine-nucleoside/S-methyl-5'-thioadenosine phosphorylase / adenosine deaminase: pgeF.
6. Hypoxanthine => Xanthine. Reaction R01768 or R01769. No gene is listed for this step.
7. Xanthine => Urate. Reaction R02103 or R02107. No gene is listed for this step.

## Reaction sequence 6 (genes listed for only part of it)
1. GMP => Guanosine. GMP + H2O <=> Guanosine + Orthophosphate (R01227, EC 3.1.3.5). Catalysed by 5'-nucleotidase: CP1002_05580.
2. Guanosine <=> Guanine. Guanosine + Orthophosphate <=> Guanine + alpha-D-Ribose 1-phosphate (R02147, EC 2.4.2.1). Catalysed by purine-nucleoside phosphorylase: deoD; purine-nucleoside/S-methyl-5'-thioadenosine phosphorylase / adenosine deaminase: pgeF.
3. Guanine => Xanthine. Reaction R01676. No gene is listed for this step.
4. Xanthine => Urate. Reaction R02103 or R02107. No gene is listed for this step.

## Further reactions
D-Ribose 5-phosphate => 5-Phospho-alpha-D-ribose 1-diphosphate. ATP + D-Ribose 5-phosphate <=> AMP + 5-Phospho-alpha-D-ribose 1-diphosphate (R01049, EC 2.7.6.1). Catalysed by ribose-phosphate pyrophosphokinase: CP1002_09595.
1-(5'-Phosphoribosyl)-5-amino-4-imidazolecarboxamide <=> 5-Amino-4-imidazolecarboxyamide. 1-(5'-Phosphoribosyl)-5-amino-4-imidazolecarboxamide + Diphosphate <=> 5-Amino-4-imidazolecarboxyamide + 5-Phospho-alpha-D-ribose 1-diphosphate (R04378, EC 2.4.2.7). Catalysed by adenine phosphoribosyltransferase: CP1002_07255.
AMP => Adenine. AMP + H2O <=> Adenine + D-Ribose 5-phosphate (R00182, EC 3.2.2.4). Catalysed by AMP nucleosidase: amn (CP1002_00325).
Hypoxanthine => IMP. IMP + Diphosphate <=> Hypoxanthine + 5-Phospho-alpha-D-ribose 1-diphosphate (R01132, EC 2.4.2.8). Catalysed by hypoxanthine phosphoribosyltransferase: hpt (CP1002_04065).
Adenine <=> Deoxyadenosine. Deoxyadenosine + Orthophosphate <=> Adenine + 2-Deoxy-D-ribose 1-phosphate (R02557, EC 2.4.2.1). Catalysed by purine-nucleoside phosphorylase: deoD.
dAMP <=> dADP. ATP + dAMP <=> ADP + dADP (R01547, EC 2.7.4.3). Catalysed by adenylate kinase: CP1002_01960.
dAMP <=> Deoxyadenosine. dAMP + H2O <=> Deoxyadenosine + Orthophosphate (R02088, EC 3.1.3.5). Catalysed by 5'-nucleotidase: CP1002_05580.
Deoxyadenosine => Deoxyinosine. Deoxyadenosine + H2O <=> Deoxyinosine + Ammonia (R02556, EC 3.5.4.4). Catalysed by adenosine deaminase: CP1002_02360.
Deoxyinosine <=> Hypoxanthine. Deoxyinosine + Orthophosphate <=> Hypoxanthine + 2-Deoxy-D-ribose 1-phosphate (R02748, EC 2.4.2.1). Catalysed by purine-nucleoside phosphorylase: deoD.
AMP <=> Adenine. AMP + Diphosphate <=> Adenine + 5-Phospho-alpha-D-ribose 1-diphosphate (R00190, EC 2.4.2.7). Catalysed by adenine phosphoribosyltransferase: CP1002_07255.
Inosine => Hypoxanthine. Inosine + H2O <=> Hypoxanthine + D-Ribose (R01770, EC 3.2.2.2). Catalysed by inosine/uridine nucleosidase: CP1002_04160.
Adenosine <=> Adenine. Adenosine + Orthophosphate <=> Adenine + alpha-D-Ribose 1-phosphate (R01561, EC 2.4.2.1). Catalysed by purine-nucleoside phosphorylase: deoD; purine-nucleoside/S-methyl-5'-thioadenosine phosphorylase / adenosine deaminase: pgeF.
Xanthine => Xanthosine 5'-phosphate. Xanthosine 5'-phosphate + Diphosphate <=> Xanthine + 5-Phospho-alpha-D-ribose 1-diphosphate (R02142, EC 2.4.2.8). Catalysed by hypoxanthine phosphoribosyltransferase: hpt.
Xanthosine 5'-phosphate => Xanthosine. Xanthosine 5'-phosphate + H2O <=> Xanthosine + Orthophosphate (R02719, EC 3.1.3.5). Catalysed by 5'-nucleotidase: CP1002_05580.
Xanthosine <=> Xanthine. Xanthosine + Orthophosphate <=> Xanthine + alpha-D-Ribose 1-phosphate (R02297, EC 2.4.2.1). Catalysed by purine-nucleoside phosphorylase: deoD.
Urea => HCO3- + Ammonia. Urea + 2 H2O <=> HCO3- + 2 Ammonia (R13420, EC 3.5.1.5). Catalysed by urease subunit alpha: ureC (CP1002_03450); urease subunit beta: CP1002_03445; urease subunit gamma: CP1002_03440.
ADP => P1,P4-Bis(5'-adenosyl)tetraphosphate. ADP + ATP <=> Orthophosphate + P1,P4-Bis(5'-adenosyl)tetraphosphate (R00126, EC 2.7.7.53). Catalysed by ATP adenylyltransferase: CP1002_07170.
ATP => 3',5'-Cyclic AMP. ATP <=> 3',5'-Cyclic AMP + Diphosphate (R00089, EC 4.6.1.1). Catalysed by adenylate cyclase: CP1002_01170.
ATP => dATP. ATP + Formate <=> dATP + CO2 + H2O (R11634, EC 1.1.98.6). Catalysed by ribonucleoside-triphosphate reductase (formate): CP1002_01710.
GMP => IMP. IMP + Ammonia + NADP+ <=> GMP + NADPH + H+ (R01134, EC 1.7.1.7). Catalysed by GMP reductase: CP1002_05725.
Guanine => GMP. GMP + Diphosphate <=> Guanine + 5-Phospho-alpha-D-ribose 1-diphosphate (R01229, EC 2.4.2.8). Catalysed by hypoxanthine phosphoribosyltransferase: hpt.
dGTP => dGMP. dGTP + H2O <=> dGMP + Diphosphate (R01855, EC 3.6.1.-). Catalysed by XTP/dITP diphosphohydrolase: rdgB (CP1002_04805).
dGMP <=> Deoxyguanosine. dGMP + H2O <=> Deoxyguanosine + Orthophosphate (R01968, EC 3.1.3.5). Catalysed by 5'-nucleotidase: CP1002_05580.
dGMP <=> dGDP. ATP + dGMP <=> ADP + dGDP (R02090, EC 2.7.4.8). Catalysed by guanylate kinase: CP1002_07470.
N6-Succino-2-amino-2'-deoxyadenylate => dZMP. N6-Succino-2-amino-2'-deoxyadenylate <=> dZMP + Fumarate (R12851, EC 4.3.2.2). Catalysed by adenylosuccinate lyase: CP1002_04360.
dZMP => dZDP. dZMP + ATP <=> dZDP + ADP (R12852, EC 2.7.4.8). Catalysed by guanylate kinase: CP1002_07470.
dZDP => dZTP. dZDP + ATP <=> dZTP + ADP (R12853, EC 2.7.4.6). Catalysed by nucleoside-diphosphate kinase: CP1002_05140.
Deoxyguanosine <=> Guanine. Deoxyguanosine + Orthophosphate <=> Guanine + 2-Deoxy-D-ribose 1-phosphate (R01969, EC 2.4.2.1). Catalysed by purine-nucleoside phosphorylase: deoD.
dGTP => Deoxyguanosine. dGTP + H2O <=> Deoxyguanosine + Triphosphate (R01856, EC 3.1.5.1). Catalysed by dGTPase: CP1002_05520.
GTP => Guanosine 3'-diphosphate 5'-triphosphate. ATP + GTP <=> AMP + Guanosine 3'-diphosphate 5'-triphosphate (R00429, EC 2.7.6.5). Catalysed by GTP diphosphokinase / guanosine-3',5'-bis(diphosphate) 3'-diphosphatase: CP1002_07260.
Guanosine 3'-diphosphate 5'-triphosphate <=> Guanosine 3',5'-bis(diphosphate). Guanosine 3'-diphosphate 5'-triphosphate + H2O <=> Guanosine 3',5'-bis(diphosphate) + Orthophosphate (R03409, EC 3.6.1.11, 3.6.1.40). Catalysed by exopolyphosphatase / guanosine-5'-triphosphate,3'-diphosphate pyrophosphatase: CP1002_01345, CP1002_09535.
Guanosine 3',5'-bis(diphosphate) <=> GDP. Guanosine 3',5'-bis(diphosphate) + H2O <=> GDP + Diphosphate (R00336, EC 3.1.7.2). Catalysed by GTP diphosphokinase / guanosine-3',5'-bis(diphosphate) 3'-diphosphatase: CP1002_07260.
GTP => 3',5'-Cyclic GMP. GTP <=> 3',5'-Cyclic GMP + Diphosphate (R00434, EC 4.6.1.1). Catalysed by adenylate cyclase: CP1002_01170.
GTP => dGTP. GTP + Formate <=> dGTP + CO2 + H2O (R11633, EC 1.1.98.6). Catalysed by ribonucleoside-triphosphate reductase (formate): CP1002_01710.
IDP <=> ITP. ATP + IDP <=> ADP + ITP (R00722, EC 2.7.4.6). Catalysed by nucleoside-diphosphate kinase: CP1002_05140.
ITP => IMP. ITP + H2O <=> IMP + Diphosphate (R00720, EC 3.6.1.66). Catalysed by XTP/dITP diphosphohydrolase: rdgB.
alpha-D-Ribose 1-phosphate <=> D-Ribose 5-phosphate (R01057, EC 5.4.2.2). Catalysed by phosphoglucomutase: CP1002_04630.
XTP => Xanthosine 5'-phosphate. XTP + H2O <=> Xanthosine 5'-phosphate + Diphosphate (R02720, EC 3.6.1.66). Catalysed by XTP/dITP diphosphohydrolase: rdgB.
dIDP <=> dITP. ATP + dIDP <=> ADP + dITP (R03530, EC 2.7.4.6). Catalysed by nucleoside-diphosphate kinase: CP1002_05140.
dITP => 2'-Deoxyinosine 5'-phosphate. dITP + H2O <=> 2'-Deoxyinosine 5'-phosphate + Diphosphate (R03531, EC 3.6.1.66). Catalysed by XTP/dITP diphosphohydrolase: rdgB.
Adenylyl sulfate => P1,P4-Bis(5'-adenosyl)tetraphosphate. Adenylyl sulfate + ATP <=> Sulfate + P1,P4-Bis(5'-adenosyl)tetraphosphate (R01618, EC 2.7.7.53). Catalysed by ATP adenylyltransferase: CP1002_07170.

## Compounds on the reference map, across all species
ATP; ADP; CO2; Ammonia; AMP; GDP; Glycine; DNA; GTP; RNA; Glyoxylate; 3'-Phosphoadenylyl sulfate; Adenosine 3',5'-bisphosphate; Sulfate; L-Glutamine; ITP; Urea; IDP; D-Ribose 5-phosphate; 5-Phospho-alpha-D-ribose 1-diphosphate; IMP; dATP; GMP; Adenine; Carbamoyl phosphate; dADP; Oxalate; Adenosine; Adenylyl sulfate; Guanine; Hypoxanthine; dGTP; HCO3-; Inosine; ADP-ribose; Deoxyguanosine; dAMP; dGDP; dGMP; Urate; Xanthine; Guanosine; Allantoate; Deoxyadenosine; 3',5'-Cyclic AMP; (S)-Ureidoglycolate; alpha-D-Ribose 1-phosphate; Xanthosine 5'-phosphate; XTP; Oxalureate; 3',5'-Cyclic GMP; Guanosine 3',5'-bis(diphosphate); P1,P4-Bis(5'-adenosyl)tetraphosphate; P1,P4-Bis(5'-guanosyl) tetraphosphate; dIDP; dITP; 3'-AMP; Oxamate; Xanthosine; (S)-Ureidoglycine; (R)(-)-Allantoin; (S)-Allantoin; 2',3'-Cyclic AMP; N-Formiminoglycine; 5-Phosphoribosylamine; Aminoimidazole ribotide; Adenosine tetraphosphate; Inosine 5'-tetraphosphate; N6-(1,2-Dicarboxyethyl)-AMP; 5'-Phosphoribosylglycinamide; 5-Amino-4-imidazolecarboxyamide; 5'-Phosphoribosyl-N-formylglycinamide; P1,P4-Bis(5'-xanthosyl) tetraphosphate; Guanosine 3'-diphosphate 5'-triphosphate; 2-(Formamido)-N1-(5'-phosphoribosyl)acetamidine; 1-(5'-Phosphoribosyl)-5-amino-4-imidazolecarboxamide; 1-(5'-Phosphoribosyl)-5-formamido-4-imidazolecarboxamide; 1-(5-Phospho-D-ribosyl)-5-amino-4-imidazolecarboxylate; 1-(5'-Phosphoribosyl)-5-amino-4-(N-succinocarboxamide)-imidazole; 5-Aminoimidazole; Deoxyinosine; Urate-3-ribonucleoside; 5-Ureido-4-imidazole carboxylate; 5-Amino-4-imidazole carboxylate; Acetyl adenylate; Guanosine 3'-phosphate; 2',3'-Cyclic GMP; Imidazolone; 2'-Deoxyinosine 5'-phosphate; P1,P3-Bis(5'-adenosyl) triphosphate; 5'-Benzoylphosphoadenosine; 5'-Butyrylphosphoinosine; 5-Hydroxyisourate; 5-Hydroxy-2-oxo-4-ureido-2,5-dihydro-1H-imidazole-5-carboxylate; 5-Carboxyamino-1-(5-phospho-D-ribosyl)imidazole; N6-Succino-2-amino-2'-deoxyadenylate; dZMP; dZDP; dZTP; 8-Hydroxyadenine; 2,8-Dihydroxyadenine

This pathway is Purine metabolism - Corynebacterium pseudotuberculosis 1002.
KEGG pathway cpk00230
Class: Metabolism > Nucleotide metabolism

## Modules complete in this genome
De novo purine biosynthesis, PRPP + glutamine => IMP (M00048)
Adenine ribonucleotide biosynthesis, IMP => ADP,ATP (M00049)
Guanine ribonucleotide biosynthesis, IMP => GDP,GTP (M00050)
Deoxyribonucleotide biosynthesis, ADP/GDP/CDP/UDP => dATP/dGTP/dCTP/dUTP (M00053)
PRPP biosynthesis, ribose-5P => PRPP (M00005)

## Related pathways
Pentose phosphate pathway; Arginine biosynthesis; Alanine, aspartate and glutamate metabolism; Glycine, serine and threonine metabolism; Histidine metabolism; Glyoxylate and dicarboxylate metabolism; Thiamine metabolism; Riboflavin metabolism; Folate biosynthesis
